One subsystem of Skeletal Muscle ['T1(81461)'] (ACabbia/tissueModels-distance), a genome-scale metabolic model of an organism or community that the file does not name: 3 reactions and 2 genes.
The model file names no subsystems; reactions are grouped by the subsystem or pathway that their identifiers have in BiGG, VMH, KEGG or MetaCyc, so a group may be only a fragment of its pathway.

reaction | equation | compartment | EC | gene rule | PMID
cysteine oxidase | L-cysteine + dioxygen → 3-sulfino-L-alanine(1-) + 2 H+ | cytoplasm | 1.13.11.20 | HGNC:1795 | -
cysteinesulfinic acid oxidase | 2 3-sulfino-L-alanine(1-) + 2 H+ + dioxygen → 2 L-cysteate(1-) | cytoplasm | - | - | -
taurine transport (sodium symport) (cytosol to peroxisome) | sodium(1+) [cytoplasm] + taurine [cytoplasm] ⇌ sodium(1+) [peroxisome] + taurine [peroxisome] | several | - | HGNC:11052 | -

Subsystem: Taurine and hypotaurine metabolism